Propanoate metabolism in Cutibacterium acnes HL037PA1
Subsystem of AGORA2 Cutibacterium acnes HL037PA1, a genome-scale metabolic model of Cutibacterium acnes HL037PA1, version 2.01. It holds 11 reactions and 18 genes.

1. 2-Hydroxybutyrate:NAD+ Oxidoreductase, EC 1.1.1.27
   2-Hydroxybutyrate + Nicotinamide adenine dinucleotide <-> 2-Oxobutanoate + proton + Nicotinamide adenine dinucleotide - reduced  (cytosol)
   Genes: HMPREF9620_RS02500 or WP_002515491.1 or HMPREF9620_RS07355 or HMPREF9620_RS10255

2. Acetoacetyl Coenzyme A:Acetate Coa-Transferase, EC 6.2.1.16
   Acetoacetate + ATP + Coenzyme A -> Acetoacetyl-CoA + AMP + Diphosphate  (cytosol)
   Genes: (HMPREF9620_RS06645 or HMPREF9620_RS06350 or HMPREF9620_RS05005) and unknown gene

3. ATP:branched-chain-fatty-acid 1-phosphotransferase
   ATP + proton + Isobutyrate, 2-Methylpropanoate <-> 2-Methylpropanoyl phosphate + ADP  (cytosol)
   Genes: WP_002514581.1

4. Methylmalonyl-CoA mutase, EC 5.4.99.2
   Succinyl-CoA <-> (R)-methylmalonyl-CoA(5-)  (cytosol)
   Genes: HMPREF9620_RS03825 or WP_002515157.1

5. methylmalonyl-CoA epimerase, EC 5.1.99.1
   (R)-methylmalonyl-CoA(5-) <-> (S)-methylmalonyl-CoA(5-)  (cytosol)
   Genes: WP_002513611.1

6. S 2 Methyl 3 oxopropanoyl CoA pyruvate carboxyltransferase
   (S)-methylmalonyl-CoA(5-) + Pyruvate <-> Oxaloacetate + Propanoyl-CoA  (cytosol)
   Genes: WP_002517819.1 or HMPREF9620_RS01990

7. Malonyl CoA pyruvate carboxytransferase
   Malonyl-CoA + Pyruvate <-> Acetyl-CoA + Oxaloacetate  (cytosol)
   Genes: WP_002517819.1 or HMPREF9620_RS01990

8. Phosphate acetyltransferase, EC 2.3.1.8
   hydrogenphosphate + Propanoyl-CoA -> Coenzyme A + Propanoyl phosphate  (cytosol)

9. Propionate kinase, EC 2.7.2.1
   ADP + Propanoyl phosphate <-> ATP + Propionate  (cytosol)

10. Acetate Coenzyme A Ligase (ADP-Forming), EC 6.2.1.13
   ATP + Coenzyme A + Propionate -> ADP + hydrogenphosphate + Propanoyl-CoA  (cytosol)
   Genes: unknown gene and (HMPREF9620_RS02395 or HMPREF9620_RS02400 or HMPREF9620_RS12630)

11. 3-Oxopropanoate:NADP+ oxidoreductase (decarboxylating, CoA-acetylating)
   Coenzyme A + 3-oxopropanoate + Nicotinamide adenine dinucleotide phosphate <-> proton + Malonyl-CoA + Nicotinamide adenine dinucleotide phosphate - reduced  (cytosol)
   Genes: HMPREF9620_RS08815 or WP_002544238.1

Genes: HMPREF9620_RS02500, WP_002515491.1, HMPREF9620_RS07355, HMPREF9620_RS10255, HMPREF9620_RS06645, HMPREF9620_RS06350, HMPREF9620_RS05005, HMPREF9620_RS02395, HMPREF9620_RS02400, HMPREF9620_RS12630, WP_002514581.1, WP_002517819.1, HMPREF9620_RS01990, WP_002513611.1, HMPREF9620_RS03825, WP_002515157.1, HMPREF9620_RS08815, WP_002544238.1